One subsystem of Clostridium ljungdahlii DSM 13528_GCF_000143685.1.seed (wupeng1998/PEAR), a genome-scale metabolic model of Clostridium ljungdahlii DSM 13528: 3 reactions and 5 genes.
The model file names no subsystems; reactions are grouped by the subsystem or pathway that their identifiers have in BiGG, VMH, KEGG or MetaCyc, so a group may be only a fragment of its pathway.

- Sedoheptulose 1,7-bisphosphate <=> Glycerone-phosphate + D-Erythrose4-phosphate in the cytosol. Sedoheptulose 1,7-bisphosphate D-glyceraldehyde-3-phosphate-lyase (EC 4.1.2.-, 4.1.2.13), encoded by WP_013236965.1.
- D-fructose-6-phosphate + Glyceraldehyde3-phosphate <=> D-Xylulose5-phosphate + D-Erythrose4-phosphate in the cytosol. D-Fructose 6-phosphate:D-glyceraldehyde-3-phosphate glycolaldehyde transferase (EC 2.2.1.1), encoded by WP_013239230.1 or WP_013236990.1 or WP_013236989.1 or WP_013239231.1.
- 6-O-phosphonato-beta-D-fructofuranose + Phosphate => H2O + Acetylphosphate + D-Erythrose4-phosphate in the cytosol. D-fructose-6-phosphate D-erythrose-4-phosphate-lyase (adding phosphate, acetyl-phosphate-forming) (EC 4.1.2.22), no gene assigned.

Subsystem: Carbon fixation in photosynthetic organisms